Purine and Pyrimidine Biosynthesis in Eggerthella lenta DSM 2243
Subsystem of EMBL GEMs Eggerthella lenta DSM 2243, a genome-scale metabolic model of Eggerthella lenta DSM 2243. It holds 23 reactions and 22 genes.
The model file names no subsystems; reactions are grouped by the subsystem or pathway that their identifiers have in BiGG, VMH, KEGG or MetaCyc, so a group may be only a fragment of its pathway.

1. Adenylosuccinate synthase (ADSS), EC 6.3.4.4
   L-Aspartate + GTP + IMP -> N6-(1,2-Dicarboxyethyl)-AMP + GDP + 2 H+ + Phosphate  (cytosol)
   Genes: LUA64_RS00185 [WP_009305614_1]

2. Adenylsuccinate lyase (ADSL1r), EC 4.3.2.2
   N6-(1,2-Dicarboxyethyl)-AMP <-> AMP + Fumarate  (cytosol)
   Genes: purB [WP_009305828_1]

3. Adenylosuccinate lyase (ADSL2r), EC 4.3.2.2
   (S)-2-[5-Amino-1-(5-phospho-D-ribosyl)imidazole-4-carboxamido]succinate <-> 5-Amino-1-(5-Phospho-D-ribosyl)imidazole-4-carboxamide + Fumarate  (cytosol)
   Genes: purB [WP_009305828_1]

4. Phosphoribosylaminoimidazolecarboxamide formyltransferase (AICART), EC 2.1.2.3
   10-Formyltetrahydrofolate + 5-Amino-1-(5-Phospho-D-ribosyl)imidazole-4-carboxamide <-> 5-Formamido-1-(5-phospho-D-ribosyl)imidazole-4-carboxamide + 5,6,7,8-Tetrahydrofolate  (cytosol)
   Genes: purH [WP_009306438_1]

5. IMP cyclohydrolase (IMPC), EC 3.5.4.10
   H2O + IMP <-> 5-Formamido-1-(5-phospho-D-ribosyl)imidazole-4-carboxamide  (cytosol)
   Genes: purH [WP_009306438_1]

6. Phosphoribosylglycinamide formyltransferase (GARFT), EC 2.1.2.2
   10-Formyltetrahydrofolate + N1-(5-Phospho-D-ribosyl)glycinamide <-> N2-Formyl-N1-(5-phospho-D-ribosyl)glycinamide + H+ + 5,6,7,8-Tetrahydrofolate  (cytosol)
   Genes: WP_009306440.1

7. Phosphoribosylformylglycinamidine synthase (PRFGS), EC 6.3.5.3
   ATP + N2-Formyl-N1-(5-phospho-D-ribosyl)glycinamide + L-Glutamine + H2O -> ADP + 2-(Formamido)-N1-(5-phospho-D-ribosyl)acetamidine + L-Glutamate + H+ + Phosphate  (cytosol)
   Genes: WP_015759901.1

8. Phosphoribosylaminoimidazole synthase (PRAIS), EC 6.3.3.1
   ATP + 2-(Formamido)-N1-(5-phospho-D-ribosyl)acetamidine -> ADP + 5-amino-1-(5-phospho-D-ribosyl)imidazole + 2 H+ + Phosphate  (cytosol)
   Genes: WP_009306441.1

9. Phosphoribosylaminoimidazole carboxylase (AIRC2), EC 6.3.4.18
   5-amino-1-(5-phospho-D-ribosyl)imidazole + ATP + Bicarbonate -> 5-phosphoribosyl-5-carboxyaminoimidazole + ADP + H+ + Phosphate  (cytosol)
   Genes: WP_015760472.1

10. Phosphoribosylaminoimidazole carboxylase (mutase rxn) (AIRC3), EC 5.4.99.18
   5-amino-1-(5-phospho-D-ribosyl)imidazole-4-carboxylate <-> 5-phosphoribosyl-5-carboxyaminoimidazole  (cytosol)
   Genes: WP_015760472.1

11. Aspartate carbamoyltransferase (ASPCT), EC 2.1.3.2
   L-Aspartate + Carbamoyl phosphate -> N-Carbamoyl-L-aspartate + H+ + Phosphate  (cytosol)
   Genes: LUA64_RS07885 [WP_009307088_1]

12. Dihydroorotase (DHORTS), EC 3.5.2.3
   (S)-Dihydroorotate + H2O <-> N-Carbamoyl-L-aspartate + H+  (cytosol)
   Genes: WP_015760707.1

13. CTP synthase (glutamine) (CTPS2), EC 6.3.4.2
   ATP + L-Glutamine + H2O + UTP -> ADP + CTP + L-Glutamate + 2 H+ + Phosphate  (cytosol)
   Genes: WP_015760963.1

14. Dihydroorotic acid (menaquinone-8) (DHORD5)
   (S)-Dihydroorotate + Menaquinone 8 -> Menaquinol 8 + Orotate  (cytosol)
   Genes: LUA64_RS07830 [WP_009608655_1] and WP_015760701.1

15. Orotate phosphoribosyltransferase (ORPT), EC 2.4.2.10
   Orotidine 5'-phosphate + Diphosphate <-> Orotate + 5-Phospho-alpha-D-ribose 1-diphosphate  (cytosol)
   Genes: pyrE [WP_009305870_1]

16. Glutamine phosphoribosyldiphosphate amidotransferase (GLUPRT), EC 2.4.2.14
   L-Glutamine + H2O + 5-Phospho-alpha-D-ribose 1-diphosphate -> L-Glutamate + Diphosphate + 5-Phospho-beta-D-ribosylamine  (cytosol)
   Genes: hisH [WP_009304786_1] or WP_015760116.1

17. Phosphoribosylglycinamide synthase (PRAGSr), EC 6.3.4.13
   ATP + Glycine + 5-Phospho-beta-D-ribosylamine <-> ADP + N1-(5-Phospho-D-ribosyl)glycinamide + H+ + Phosphate  (cytosol)
   Genes: WP_009305615.1

18. GAR transformylase-T (GART), EC 2.1.2.-
   ATP + Formate + N1-(5-Phospho-D-ribosyl)glycinamide -> ADP + N2-Formyl-N1-(5-phospho-D-ribosyl)glycinamide + H+ + Phosphate  (cytosol)
   Genes: WP_015761171.1

19. IMP dehydrogenase (IMPD), EC 1.1.1.205
   H2O + IMP + Nicotinamide adenine dinucleotide -> H+ + Nicotinamide adenine dinucleotide - reduced + Xanthosine 5'-phosphate  (cytosol)
   Genes: LUA64_RS02100 [WP_009306016_1]

20. GMP synthase (GMPS), EC 6.3.5.2
   ATP + Ammonium + Xanthosine 5'-phosphate -> AMP + GMP + 2 H+ + Diphosphate  (cytosol)
   Genes: guaA [WP_015760297_1]

21. GMP synthase (GMPS2), EC 6.3.5.2
   ATP + L-Glutamine + H2O + Xanthosine 5'-phosphate -> AMP + L-Glutamate + GMP + 2 H+ + Diphosphate  (cytosol)
   Genes: guaA [WP_015760297_1]

22. Orotidine-5'-phosphate decarboxylase (OMPDC), EC 4.1.1.23
   H+ + Orotidine 5'-phosphate -> CO2 + UMP  (cytosol)
   Genes: WP_009307077.1

23. Phosphoribosylaminoimidazolesuccinocarboxamide synthase (PRASCSi), EC 6.3.2.6
   5-amino-1-(5-phospho-D-ribosyl)imidazole-4-carboxylate + L-Aspartate + ATP -> (S)-2-[5-Amino-1-(5-phospho-D-ribosyl)imidazole-4-carboxamido]succinate + ADP + H+ + Phosphate  (cytosol)
   Genes: LUA64_RS13170 [WP_009305215_1] or WP_009305832.1